Cardiolipin Biosynthesis CL(18:2(9Z,12Z)/20:2(11Z,14Z)/18:4(6Z,9Z,12Z,15Z)/18:0) (SMP0657923)

Organism: Rattus norvegicus
Category: Metabolite Pathway / Metabolic
Propagated by homology from SMP0218006

Description
Cardiolipin (CL) is an important component of the inner mitochondrial membrane where it constitutes about 20% of the total lipid composition. It is essential for the optimal function of numerous enzymes that are involved in mitochondrial energy metabolism (Wikipedia). Cardiolipin biosynthesis occurs mainly in the mitochondria, but there also exists an alternative synthesis route for CDP-diacylglycerol that takes place in the endoplasmic reticulum. This second route may supplement this pathway. All membrane-localized enzymes are coloured dark green in the image. First, dihydroxyacetone phosphate (or glycerone phosphate) from glycolysis is used by the cytosolic enzyme glycerol-3-phosphate dehydrogenase [NAD(+)] to synthesize sn-glycerol 3-phosphate. Second, the mitochondrial outer membrane enzyme glycerol-3-phosphate acyltransferase esterifies an acyl-group to the sn-1 position of sn-glycerol 3-phosphate to form 1-acyl-sn-glycerol 3-phosphate (lysophosphatidic acid or LPA). Third, the enzyme 1-acyl-sn-glycerol-3-phosphate acyltransferase converts LPA into phosphatidic acid (PA or 1,2-diacyl-sn-glycerol 3-phosphate) by esterifying an acyl-group to the sn-2 position of the glycerol backbone. PA is then transferred to the inner mitochondrial membrane to continue cardiolipin synthesis. Fourth, magnesium-dependent phosphatidate cytidylyltransferase catalyzes the conversion of PA into CDP-diacylglycerol. Fifth, CDP-diacylglycerol--glycerol-3-phosphate 3-phosphatidyltransferase synthesizes phosphatidylglycerophosphate (PGP). Sixth, phosphatidylglycerophosphatase and protein-tyrosine phosphatase dephosphorylates PGP to form phosphatidylglycerol (PG). Last, cardiolipin synthase catalyzes the synthesis of cardiolipin by transferring a phosphatidyl group from a second CDP-diacylglycerol to PG. It requires a divalent metal cation cofactor.

References
PMID 15057822, PMID 22673903, PMID 15489334, PMID 15632090